One subsystem of Pseudomonas_E_iridis_S35_bc30__testmultiplegenomes_RAST_fbamodel_SEED_model (TheMEMOLab/SalmonMicrobialGenomeAtlas_SMGA), a genome-scale metabolic model of an organism or community that the file does not name: 10 reactions and 12 genes.
The model file names no subsystems; reactions are grouped by the subsystem or pathway that their identifiers have in BiGG, VMH, KEGG or MetaCyc, so a group may be only a fragment of its pathway.

1. S Lactoylglutathione hydrolase, EC 3.1.2.6
   H2O + (R)-S-Lactoylglutathione -> GSH + H+ + D-Lactate  (cytosol_0)
   Genes: Pseudomonas_E_iridis_S35_bc30__testmultiplegenomes.RAST.CDS.3087

2. S Lactoylglutathione methylglyoxal lyase isomerizing, EC 4.4.1.5
   (R)-S-Lactoylglutathione <-> GSH + 2-Oxopropanal  (cytosol_0)
   Genes: Pseudomonas_E_iridis_S35_bc30__testmultiplegenomes.RAST.CDS.2430

3. Lactaldehyde NAD plus oxidoreductase, EC 1.1.1.21, 1.1.1.78, 1.1.1.79
   NAD + D-Lactaldehyde <-> NADH + H+ + 2-Oxopropanal  (cytosol_0)
   Genes: Pseudomonas_E_iridis_S35_bc30__testmultiplegenomes.RAST.CDS.4565 or Pseudomonas_E_iridis_S35_bc30__testmultiplegenomes.RAST.CDS.4565

4. Lactate NAD plus oxidoreductase, EC 1.1.1.28
   NAD + D-Lactate <-> NADH + Pyruvate + H+  (cytosol_0)
   Genes: Pseudomonas_E_iridis_S35_bc30__testmultiplegenomes.RAST.CDS.1310

5. ATP:pyruvate,water phosphotransferase, EC 2.7.9.2
   H2O + ATP + Pyruvate -> Phosphate + AMP + Phosphoenolpyruvate + 3 H+  (cytosol_0)
   Genes: Pseudomonas_E_iridis_S35_bc30__testmultiplegenomes.RAST.CDS.3691

6. phosphate oxaloacetate carboxy lyase adding phosphatephosphoenolpyruvate forming, EC 4.1.1.31
   Phosphate + Oxaloacetate + H+ <-> H2O + CO2 + Phosphoenolpyruvate  (cytosol_0)
   Genes: Pseudomonas_E_iridis_S35_bc30__testmultiplegenomes.RAST.CDS.4421

7. acetyl CoA glyoxylate C acetyltransferase thioester hydrolysing carboxymethyl forming, EC 2.3.3.9, 4.1.3.2
   H2O + Acetyl-CoA + Glyoxalate -> CoA + H+ + L-Malate  (cytosol_0)
   Genes: Pseudomonas_E_iridis_S35_bc30__testmultiplegenomes.RAST.CDS.296

8. (S)-Malate:(acceptor) oxidoreductase, EC 1.1.5.4
   FAD + H+ + L-Malate <-> Oxaloacetate + FADH2  (cytosol_0)
   Genes: Pseudomonas_E_iridis_S35_bc30__testmultiplegenomes.RAST.CDS.761 or Pseudomonas_E_iridis_S35_bc30__testmultiplegenomes.RAST.CDS.2041

9. (S)-Malate:NADP+ oxidoreductase(oxaloacetate-decarboxylating), EC 1.1.1.40
   NADP + L-Malate -> NADPH + CO2 + Pyruvate  (cytosol_0)
   Genes: Pseudomonas_E_iridis_S35_bc30__testmultiplegenomes.RAST.CDS.5120

10. (S)-lactaldehyde:NAD+ oxidoreductase, EC 1.2.1.-, 1.2.1.21, 1.2.1.22
   H2O + NAD + L-Lactaldehyde <-> NADH + 2 H+ + L-Lactate  (cytosol_0)
   Genes: Pseudomonas_E_iridis_S35_bc30__testmultiplegenomes.RAST.CDS.2184 or Pseudomonas_E_iridis_S35_bc30__testmultiplegenomes.RAST.CDS.4946

Subsystem: Pyruvate metabolism